# Biosynthesis of nucleotide sugars - Pseudomonas rhizophila
KEGG pathway prhz01250
Organism: Pseudomonas rhizophila (Prokaryotes > Bacteria > other Gammaproteobacteria > Pseudomonas)
Genes are placed on KEGG's reference pathway by orthology. The organism may not use every step.
Class: Pathway map

[UDP-MurNAc biosynthesis, Fru-6P => UDP-MurNAc (module M00995, complete in this genome)]
(1) D-Fructose 6-phosphate => D-Glucosamine 6-phosphate. L-Glutamine + D-Fructose 6-phosphate <=> L-Glutamate + D-Glucosamine 6-phosphate (R00768, EC 2.6.1.16). Catalysed by glutamine---fructose-6-phosphate transaminase (isomerizing): glmS (CRX69_26225).
(2) D-Glucosamine 6-phosphate => alpha-D-Glucosamine 1-phosphate. alpha-D-Glucosamine 1-phosphate <=> D-Glucosamine 6-phosphate (R02060, EC 5.4.2.10). Catalysed by phosphoglucosamine mutase: CRX69_08075.
(3) alpha-D-Glucosamine 1-phosphate => N-Acetyl-alpha-D-glucosamine 1-phosphate. Acetyl-CoA + alpha-D-Glucosamine 1-phosphate <=> CoA + N-Acetyl-alpha-D-glucosamine 1-phosphate (R05332, EC 2.3.1.157). Catalysed by bifunctional UDP-N-acetylglucosamine pyrophosphorylase / glucosamine-1-phosphate N-acetyltransferase: glmU (CRX69_26235).
(4) N-Acetyl-alpha-D-glucosamine 1-phosphate => UDP-N-acetyl-alpha-D-glucosamine. UTP + N-Acetyl-alpha-D-glucosamine 1-phosphate <=> Diphosphate + UDP-N-acetyl-alpha-D-glucosamine (R00416, EC 2.7.7.23). Catalysed by bifunctional UDP-N-acetylglucosamine pyrophosphorylase / glucosamine-1-phosphate N-acetyltransferase: glmU.
(5) UDP-N-acetyl-alpha-D-glucosamine => UDP-N-acetyl-3-(1-carboxyvinyl)-D-glucosamine. Phosphoenolpyruvate + UDP-N-acetyl-alpha-D-glucosamine <=> UDP-N-acetyl-3-(1-carboxyvinyl)-D-glucosamine + Orthophosphate (R00660, EC 2.5.1.7). Catalysed by UDP-N-acetylglucosamine 1-carboxyvinyltransferase: murA (CRX69_08495).
(6) UDP-N-acetyl-3-(1-carboxyvinyl)-D-glucosamine => UDP-N-acetylmuramate. UDP-N-acetylmuramate + NAD+ <=> UDP-N-acetyl-3-(1-carboxyvinyl)-D-glucosamine + NADH + H+ (R03191, EC 1.3.1.98). Catalysed by UDP-N-acetylmuramate dehydrogenase: CRX69_10895. Alternatively: UDP-N-acetylmuramate + NADP+ <=> UDP-N-acetyl-3-(1-carboxyvinyl)-D-glucosamine + NADPH + H+ (R03192, EC 1.3.1.98). Catalysed by UDP-N-acetylmuramate dehydrogenase: CRX69_10895.

[CMP-KDO biosynthesis, ribulose-5P => CMP-KDO (module M00063, complete in this genome)]
(1) D-Ribulose 5-phosphate => D-Arabinose 5-phosphate. D-Arabinose 5-phosphate <=> D-Ribulose 5-phosphate (R01530, EC 5.3.1.13). Catalysed by arabinose-5-phosphate isomerase: CRX69_08460.
(2) D-Arabinose 5-phosphate => 3-Deoxy-D-manno-octulosonate 8-phosphate. 3-Deoxy-D-manno-octulosonate 8-phosphate + Orthophosphate <=> Phosphoenolpyruvate + D-Arabinose 5-phosphate + H2O (R03254, EC 2.5.1.55). Catalysed by 2-dehydro-3-deoxyphosphooctonate aldolase (KDO 8-P synthase): CRX69_03820.
(3) 3-Deoxy-D-manno-octulosonate 8-phosphate => 3-Deoxy-D-manno-octulosonate. 3-Deoxy-D-manno-octulosonate 8-phosphate + H2O <=> 3-Deoxy-D-manno-octulosonate + Orthophosphate (R03350, EC 3.1.3.45). Catalysed by 3-deoxy-D-manno-octulosonate 8-phosphate phosphatase (KDO 8-P phosphatase): CRX69_08455.
(4) 3-Deoxy-D-manno-octulosonate => CMP-3-deoxy-D-manno-octulosonate. CTP + 3-Deoxy-D-manno-octulosonate <=> Diphosphate + CMP-3-deoxy-D-manno-octulosonate (R03351, EC 2.7.7.38). Catalysed by 3-deoxy-manno-octulosonate cytidylyltransferase (CMP-KDO synthetase): CRX69_10885.

[dTDP-L-Rha biosynthesis, Glc-1P => dTDP-L-Rha (module M00793, complete in this genome)]
(1) D-Glucose 1-phosphate => dTDP-glucose. dTTP + D-Glucose 1-phosphate <=> Diphosphate + dTDP-glucose (R02328, EC 2.7.7.24). Catalysed by glucose-1-phosphate thymidylyltransferase: rfbA (CRX69_25145).
(2) dTDP-glucose => dTDP-4-oxo-6-deoxy-D-glucose. dTDP-glucose <=> dTDP-4-oxo-6-deoxy-D-glucose + H2O (R06513, EC 4.2.1.46). Catalysed by dTDP-glucose 4,6-dehydratase: rfbB (CRX69_25140).
(3) dTDP-4-oxo-6-deoxy-D-glucose <=> dTDP-4-dehydro-beta-L-rhamnose (R06514, EC 5.1.3.13). Catalysed by dTDP-4-dehydrorhamnose 3,5-epimerase: rfbC (CRX69_12480), rfbC (CRX69_25150).
(4) dTDP-4-dehydro-beta-L-rhamnose => dTDP-L-rhamnose. dTDP-L-rhamnose + NADP+ <=> dTDP-4-dehydro-beta-L-rhamnose + NADPH + H+ (R02777, EC 1.1.1.133). Catalysed by dTDP-4-dehydrorhamnose reductase: CRX69_07155, rfbD (CRX69_25155).

[UDP-GalNAcA biosynthesis, UDP-GlcNAc => UDP-GalNAcA (module M01036, complete in this genome)]
(1) UDP-N-acetyl-alpha-D-glucosamine => UDP-N-acetyl-2-amino-2-deoxy-D-glucuronate. UDP-N-acetyl-alpha-D-glucosamine + 2 NAD+ + H2O <=> UDP-N-acetyl-2-amino-2-deoxy-D-glucuronate + 2 NADH + 2 H+ (R00421, EC 1.1.1.136). Catalysed by UDP-N-acetyl-D-glucosamine/UDP-N-acetyl-D-galactosamine dehydrogenase: CRX69_13025.
(2) UDP-N-acetyl-2-amino-2-deoxy-D-glucuronate <=> UDP-N-acetyl-D-galactosaminuronic acid (R08706, EC 5.1.3.45). Catalysed by UDP-N-acetylglucosamine/UDP-N-acetyl-alpha-D-glucosaminouronate 4-epimerase: CRX69_13030.
(3) From the substrate of step 1: UDP-N-acetyl-alpha-D-glucosamine <=> UDP-N-acetyl-D-galactosamine (R00418, EC 5.1.3.7). Catalysed by UDP-N-acetylglucosamine/UDP-N-acetyl-alpha-D-glucosaminouronate 4-epimerase: CRX69_13030.
(4) UDP-N-acetyl-D-galactosamine => UDP-N-acetyl-D-galactosaminuronic acid. UDP-N-acetyl-D-galactosamine + 2 NAD+ + H2O <=> UDP-N-acetyl-D-galactosaminuronic acid + 2 NADH + 2 H+ (R06894, EC 1.1.1.-). Catalysed by UDP-N-acetyl-D-glucosamine/UDP-N-acetyl-D-galactosamine dehydrogenase: CRX69_13025.

[UDP-MurNAc biosynthesis, anhMurNAc => UDP-MurNAc (module M00996, complete in this genome)]
(1) 1,6-Anhydro-N-acetyl-beta-muramate => N-Acetylmuramic acid 6-phosphate. ATP + 1,6-Anhydro-N-acetyl-beta-muramate + H2O <=> ADP + N-Acetylmuramic acid 6-phosphate (R12755, EC 2.7.1.170). Catalysed by anhydro-N-acetylmuramic acid kinase: CRX69_23705.
(2) N-Acetylmuramic acid 6-phosphate => N-Acetylmuramate. N-Acetylmuramic acid 6-phosphate + H2O <=> N-Acetylmuramate + Orthophosphate (R11785, EC 3.1.3.105). Catalysed by N-acetyl-D-muramate 6-phosphate phosphatase: CRX69_12940.
(3) N-Acetylmuramate => N-Acetylmuramic acid alpha-1-phosphate. N-Acetylmuramate + ATP <=> N-Acetylmuramic acid alpha-1-phosphate + ADP (R11024, EC 2.7.1.221). Catalysed by N-acetylmuramate 1-kinase: CRX69_23860.
(4) N-Acetylmuramic acid alpha-1-phosphate => UDP-N-acetylmuramate. N-Acetylmuramic acid alpha-1-phosphate + UTP <=> UDP-N-acetylmuramate + Diphosphate (R11025, EC 2.7.7.99). Catalysed by N-acetyl-alpha-D-muramate 1-phosphate uridylyltransferase: CRX69_23855.

[UDP-Glc biosynthesis, Glc => UDP-Glc (module M00549, complete in this genome)]
(1) alpha-D-Glucose => alpha-D-Glucose 6-phosphate. ATP + alpha-D-Glucose <=> ADP + alpha-D-Glucose 6-phosphate (R01786, EC 2.7.1.2). Catalysed by glucokinase: CRX69_04565.
(2) alpha-D-Glucose 6-phosphate => D-Glucose 1-phosphate. D-Glucose 1-phosphate <=> alpha-D-Glucose 6-phosphate (R00959, EC 5.4.2.2). Catalysed by phosphoglucomutase: CRX69_17370; phosphomannomutase / phosphoglucomutase: CRX69_00195.
(3) D-Glucose 1-phosphate => UDP-glucose. UTP + D-Glucose 1-phosphate <=> Diphosphate + UDP-glucose (R00289, EC 2.7.7.9). Catalysed by UTP--glucose-1-phosphate uridylyltransferase: galU (CRX69_20365).

[GDP-Man biosynthesis, Fru-6P => GDP-Man (module M01000, complete in this genome)]
(1) D-Fructose 6-phosphate <=> D-Mannose 6-phosphate. D-Mannose 6-phosphate <=> D-Fructose 6-phosphate (R00772, EC 5.3.1.8). Catalysed by mannose-1-phosphate guanylyltransferase / mannose-6-phosphate isomerase: CRX69_09165, CRX69_26150.
(2) D-Mannose 6-phosphate <=> D-Mannose 1-phosphate (R01818, EC 5.4.2.8). Catalysed by phosphomannomutase / phosphoglucomutase: CRX69_00195.
(3) D-Mannose 1-phosphate => GDP-mannose. GTP + D-Mannose 1-phosphate <=> Diphosphate + GDP-mannose (R00885, EC 2.7.7.13). Catalysed by mannose-1-phosphate guanylyltransferase / mannose-6-phosphate isomerase: CRX69_09165, CRX69_26150.

[GDP-D-Rha biosynthesis, GDP-Man => GDP-D-Rha (module M01018, complete in this genome)]
(1) GDP-mannose => GDP-4-dehydro-6-deoxy-D-mannose. GDP-mannose <=> GDP-4-dehydro-6-deoxy-D-mannose + H2O (R00888, EC 4.2.1.47). Catalysed by GDPmannose 4,6-dehydratase: gmd (CRX69_26145).
(2) GDP-4-dehydro-6-deoxy-D-mannose => GDP-6-deoxy-D-mannose. GDP-6-deoxy-D-mannose + NAD+ <=> GDP-4-dehydro-6-deoxy-D-mannose + NADH + H+ (R03397, EC 1.1.1.281). Catalysed by GDP-4-dehydro-6-deoxy-D-mannose reductase: CRX69_26140. Alternatively: GDP-6-deoxy-D-mannose + NADP+ <=> GDP-4-dehydro-6-deoxy-D-mannose + NADPH + H+ (R03399, EC 1.1.1.281). Catalysed by GDP-4-dehydro-6-deoxy-D-mannose reductase: CRX69_26140.

[UDP-GlcA/GalA biosynthesis, UDP-Glc => UDP-GlcA => UDP-GalA (module M00999, complete in this genome)]
(1) UDP-glucose => UDP-glucuronate. UDP-glucose + H2O + 2 NAD+ <=> UDP-glucuronate + 2 NADH + 2 H+ (R00286, EC 1.1.1.22). Catalysed by UDPglucose 6-dehydrogenase: CRX69_14685, CRX69_17670.
(2) UDP-glucuronate <=> UDP-D-galacturonate (R01385, EC 5.1.3.6). Catalysed by UDP-glucuronate 4-epimerase: CRX69_14680.

[ADP-LDmanHep biosynthesis, sedoheptulose-7P => ADP-LDmanHep (module M00064, partly present)]
(1) Sedoheptulose 7-phosphate <=> D-glycero-beta-D-manno-Heptose 7-phosphate (R05645, EC 5.3.1.28). Catalysed by D-sedoheptulose 7-phosphate isomerase: CRX69_08990.
(2) D-glycero-beta-D-manno-Heptose 7-phosphate => D-glycero-beta-D-manno-Heptose 1,7-bisphosphate. ATP + D-glycero-beta-D-manno-Heptose 7-phosphate <=> ADP + D-glycero-beta-D-manno-Heptose 1,7-bisphosphate (R05646, EC 2.7.1.167). Catalysed by D-beta-D-heptose 7-phosphate kinase / D-beta-D-heptose 1-phosphate adenosyltransferase: CRX69_01735.
(3) D-glycero-beta-D-manno-Heptose 1,7-bisphosphate => D-glycero-beta-D-manno-Heptose 1-phosphate. D-glycero-beta-D-manno-Heptose 1,7-bisphosphate + H2O <=> D-glycero-beta-D-manno-Heptose 1-phosphate + Orthophosphate (R05647, EC 3.1.3.82). Catalysed by D-glycero-D-manno-heptose 1,7-bisphosphate phosphatase: CRX69_26370.
(4) D-glycero-beta-D-manno-Heptose 1-phosphate => ADP-D-glycero-beta-D-manno-heptose. ATP + D-glycero-beta-D-manno-Heptose 1-phosphate <=> Diphosphate + ADP-D-glycero-beta-D-manno-heptose (R05644, EC 2.7.7.70). Catalysed by D-beta-D-heptose 7-phosphate kinase / D-beta-D-heptose 1-phosphate adenosyltransferase: CRX69_01735.
(5) ADP-D-glycero-beta-D-manno-heptose => ADP-L-glycero-beta-D-manno-heptose. Reaction R05176. No gene is listed for this step.

[CDP-Abe biosynthesis, Glc-1P => CDP-Abe (module M01030, partly present)]
(1) D-Glucose 1-phosphate => CDP-glucose. CTP + D-Glucose 1-phosphate <=> Diphosphate + CDP-glucose (R00956, EC 2.7.7.33). Catalysed by glucose-1-phosphate cytidylyltransferase: rfbF (CRX69_12470).
(2) CDP-glucose => CDP-4-dehydro-6-deoxy-D-glucose. CDP-glucose <=> CDP-4-dehydro-6-deoxy-D-glucose + H2O (R02426, EC 4.2.1.45). Catalysed by CDP-glucose 4,6-dehydratase: rfbG (CRX69_12475).
(3) CDP-4-dehydro-6-deoxy-D-glucose => CDP-4-dehydro-3,6-dideoxy-D-glucose. CDP-4-dehydro-3,6-dideoxy-D-glucose + NAD+ + H2O <=> CDP-4-dehydro-6-deoxy-D-glucose + NADH + H+ (R03391, EC 1.17.1.1). Catalysed by CDP-4-dehydro-6-deoxyglucose reductase, E3: CRX69_00620. Alternatively: CDP-4-dehydro-3,6-dideoxy-D-glucose + NADP+ + H2O <=> CDP-4-dehydro-6-deoxy-D-glucose + NADPH + H+ (R03392, EC 1.17.1.1). Catalysed by CDP-4-dehydro-6-deoxyglucose reductase, E3: CRX69_00620.
(4) CDP-4-dehydro-3,6-dideoxy-D-glucose => CDP-abequose. Reaction R08711. No gene is listed for this step.

[GDP-DDmanHep biosynthesis, sedoheptulose-7P => GDP-DDmanHep (module M01028, partly present)]
(1) Sedoheptulose 7-phosphate <=> D-glycero-alpha-D-manno-Heptose 7-phosphate (R09769, EC 5.3.1.28). Catalysed by D-sedoheptulose 7-phosphate isomerase: CRX69_08990.
(2) D-glycero-alpha-D-manno-Heptose 7-phosphate => D-glycero-alpha-D-manno-Heptose 1,7-bisphosphate. Reaction R09770. No gene is listed for this step.
(3) D-glycero-alpha-D-manno-Heptose 1,7-bisphosphate => D-glycero-alpha-D-manno-Heptose 1-phosphate. D-glycero-alpha-D-manno-Heptose 1,7-bisphosphate + H2O <=> D-glycero-alpha-D-manno-Heptose 1-phosphate + Orthophosphate (R09771, EC 3.1.3.83). Catalysed by D-glycero-D-manno-heptose 1,7-bisphosphate phosphatase: CRX69_26370.
(4) D-glycero-alpha-D-manno-Heptose 1-phosphate => GDP-D-glycero-alpha-D-manno-heptose. Reaction R09772. No gene is listed for this step.

[Further reactions]
- UDP-N-acetyl-alpha-D-glucosamine => UDP-2-acetamido-2,6-dideoxy-beta-L-arabino-hexos-4-ulose. UDP-N-acetyl-alpha-D-glucosamine <=> UDP-2-acetamido-2,6-dideoxy-beta-L-arabino-hexos-4-ulose + H2O (R09697, EC 4.2.1.115). Catalysed by UDP-N-acetylglucosamine 4,6-dehydratase: pseB (CRX69_12505).
- UDP-N-acetyl-alpha-D-glucosamine => UDP-2-acetamido-4-dehydro-2,6-dideoxyglucose. UDP-N-acetyl-alpha-D-glucosamine <=> UDP-2-acetamido-4-dehydro-2,6-dideoxyglucose + H2O (R10266, EC 4.2.1.135). Catalysed by UDP-N-acetylglucosamine 4,6-dehydratase: CRX69_13085.
- Pseudaminic acid => CMP-pseudaminic acid. Pseudaminic acid + CTP <=> CMP-pseudaminic acid + Diphosphate (R09843, EC 2.7.7.81). Catalysed by pseudaminic acid cytidylyltransferase: pseF (CRX69_12515).
- dTDP-4-oxo-6-deoxy-D-glucose => dTDP-4-amino-4,6-dideoxy-D-galactose. dTDP-4-amino-4,6-dideoxy-D-galactose + 2-Oxoglutarate <=> dTDP-4-oxo-6-deoxy-D-glucose + L-Glutamate (R04438, EC 2.6.1.59). Catalysed by dTDP-4-amino-4,6-dideoxygalactose transaminase: CRX69_13035.
- UDP-N-acetyl-alpha-D-glucosamine <=> UDP-N-acetyl-D-mannosamine (R00420, EC 5.1.3.14). Catalysed by UDP-N-acetylglucosamine 2-epimerase (non-hydrolysing): CRX69_05785.
- UDP-glucose <=> UDP-alpha-D-galactose (R00291, EC 5.1.3.2). Catalysed by UDP-glucose 4-epimerase: CRX69_07160.
- GDP-mannose => GDP-D-mannuronate. GDP-mannose + H2O + 2 NAD+ <=> GDP-D-mannuronate + 2 NADH + 2 H+ (R00880, EC 1.1.1.132). Catalysed by GDP-mannose 6-dehydrogenase: CRX69_09220.
- alpha-D-Glucose 6-phosphate <=> D-Fructose 6-phosphate (R13199, EC 5.3.1.9). Catalysed by glucose-6-phosphate isomerase: CRX69_22870.
- N-Acetyl-D-glucosamine => N-Acetyl-alpha-D-glucosamine 1-phosphate. N-Acetyl-D-glucosamine + ATP <=> N-Acetyl-alpha-D-glucosamine 1-phosphate + ADP (R08968, EC 2.7.1.162, 2.7.1.-). Catalysed by N-acetylmuramate 1-kinase: CRX69_23860.
- D-Fructose => D-Fructose 6-phosphate. ATP + D-Fructose <=> ADP + D-Fructose 6-phosphate (R00760, EC 2.7.1.4). Catalysed by fructokinase: CRX69_17175.

[Modules complete in this genome]
- CMP-KDO biosynthesis, ribulose-5P => CMP-KDO (M00063)
- UDP-Glc biosynthesis, Glc => UDP-Glc (M00549)
- dTDP-L-Rha biosynthesis, Glc-1P => dTDP-L-Rha (M00793)
- UDP-GlcNAc biosynthesis, prokaryotes, Fru-6P => UDP-GlcNAc (M00909)
- UDP-MurNAc biosynthesis, Fru-6P => UDP-MurNAc (M00995)
- UDP-GalNAcA biosynthesis, UDP-GlcNAc => UDP-GalNAcA (M01036)
- UDP-GlcA/GalA biosynthesis, UDP-Glc => UDP-GlcA => UDP-GalA (M00999)
- UDP-MurNAc biosynthesis, anhMurNAc => UDP-MurNAc (M00996)
- GDP-Man biosynthesis, Fru-6P => GDP-Man (M01000)
- GDP-D-Rha biosynthesis, GDP-Man => GDP-D-Rha (M01018)
